# De Novo Triacylglycerol Biosynthesis TG(16:1(9Z)/24:0/16:1(9Z)) (SMP0021281, PW022156)

Organism: Homo sapiens
Category: Metabolic

## Summary
A triglyceride (TG, triacylglycerol, TAG, or triacylglyceride) is an ester derived from glycerol and three fatty acids. Triglycerides are the main constituents of body fat in humans and other animals, as well as vegetable fat. They are also present in the blood to enable the bidirectional transference of adipose fat and blood glucose from the liver, and are a major component of human skin oils. (Wikipedia) De novo biosynthesis of triglycerides is also known as the phosphatidic acid pathway, and it is mainly associated with the liver and adipose tissue. All membrane-localized enzymes are coloured dark green in the image. First, dihydroxyacetone phosphate (or glycerone phosphate) from glycolysis is used by the cytosolic enzyme glycerol-3-phosphate dehydrogenase [NAD(+)] to synthesize sn-glycerol 3-phosphate. Second, the mitochondrial outer membrane enzyme glycerol-3-phosphate acyltransferase esterifies an acyl-group to the sn-1 position of sn-glycerol 3-phosphate to form 1-acyl-sn-glycerol 3-phosphate (lysophosphatidic acid or LPA). The next three steps are localized to the endoplasmic reticulum membrane. The enzyme 1-acyl-sn-glycerol-3-phosphate acyltransferase converts LPA into phosphatidic acid (1,2-diacyl-sn-glycerol 3-phosphate) by esterifying an acyl-group to the sn-2 position of the glycerol backbone. Next, magnesium-dependent phosphatidate phosphatase catalyzes the conversion of phosphatidic acid into diacylglycerol. Last, the enzyme diacylglycerol O-acyltransferase synthesizes triacylglycerol from diacylglycerol and a fatty acyl-CoA.

## Reactions
1. NADH + Dihydroxyacetone phosphate + Hydrogen Ion => NAD + Glycerol 3-phosphate; enzyme: Glycerol-3-phosphate dehydrogenase [NAD(+)], cytoplasmic (GPD1)
2. Palmitoleyl-CoA + Glycerol 3-phosphate => Coenzyme A + LPA(16:1(9Z)/0:0); enzyme: Glycerol-3-phosphate acyltransferase 1, mitochondrial (GPAM)
3. Tetracosanoyl-CoA + LPA(16:1(9Z)/0:0) => Coenzyme A + PA(16:1(9Z)/24:0); enzyme: 1-acyl-sn-glycerol-3-phosphate acyltransferase alpha (AGPAT1)
4. Water + PA(16:1(9Z)/24:0) => DG(16:1(9Z)/24:0/0:0) + Phosphate; enzyme: Phosphatidate phosphatase LPIN1 (LPIN1)
5. DG(16:1(9Z)/24:0/0:0) + Palmitoleyl-CoA => Coenzyme A + TG(16:1(9Z)/24:0/16:1(9Z)); enzyme: Diacylglycerol O-acyltransferase 1 (DGAT1)

## Linked pathways
Glycolysis via Dihydroxyacetone phosphate

## Proteins
Glycerol-3-phosphate acyltransferase 1, mitochondrial (GPAM, Q9HCL2); Glycerol-3-phosphate dehydrogenase [NAD(+)], cytoplasmic (GPD1, P21695); 1-acyl-sn-glycerol-3-phosphate acyltransferase alpha (AGPAT1, Q99943); Diacylglycerol O-acyltransferase 1 (DGAT1, O75907); Phosphatidate phosphatase LPIN1 (LPIN1, Q14693)

## Metabolites
Coenzyme A; DG(16:1(9Z)/24:0/0:0); Dihydroxyacetone phosphate; Glycerol 3-phosphate; Hydrogen Ion; LPA(16:1(9Z)/0:0); NAD; NADH; PA(16:1(9Z)/24:0); Palmitoleyl-CoA; Phosphate; TG(16:1(9Z)/24:0/16:1(9Z)); Tetracosanoyl-CoA; Water

## References
PMID 18238778, PMID 21873652, PMID 16214399, PMID 8944226, PMID 24549054, PMID 7772607, PMID 14702039, PMID 17974005